One subsystem of Pseudomonas_mandelii (AuReMe/HoloInteract), a genome-scale metabolic model of Pseudomonas mandelii: 4 reactions and 4 genes.

- UDP-N-acetyl-α-D-muramoyl-L-alanyl-γ-D-glutamyl-L-lysyl-D-alanine + di-trans,octa-cis-undecaprenyl phosphate -> Und-PP-Mur2Ac-L-Ala-γ-D-Glu-L-Lys-D-Ala + UMP in the cytosol. phospho-N-acetylmuramoyl-pentapeptide- transferase, encoded by K3369_RS26110.
- Und-PP-Mur2Ac-L-Ala-γ-D-Glu-L-Lys-D-Ala + UDP-N-acetyl-α-D-glucosamine -> H+ + Und-PP-β-D-GlcNAc-(1→4)-Mur2Ac-L-Ala-γ-D-Glu-L-Lys-D-Ala + UDP in the cytosol. undecaprenyldiphospho-muramoylpentapeptide beta-N-acetylglucosaminyltransferase, encoded by K3369_RS26095.
- 2 {β-D-GlcNAc-(1→4)-3-O-[L-Ala-γ-D-iGln-(6-N-β-D-Asn)-L-Lys-D-Ala]-Mur2Ac}-PP-Und -> H+ + a nascent peptidoglycan dimer (E. faecium, tetrapeptide) + di-trans,octa-cis-undecaprenyl diphosphate in the cytosol. peptidoglycan glycosyltransferase, encoded by (K3369_RS26740) or (K3369_RS29775).
- a nascent peptidoglycan (E. faecium, tetrapeptide) + {β-D-GlcNAc-(1→4)-3-O-[L-Ala-γ-D-iGln-(6-N-β-D-Asn)-L-Lys-D-Ala]-Mur2Ac}-PP-Und -> a nascent peptidoglycan (E. faecium, tetrapeptide) + di-trans,octa-cis-undecaprenyl diphosphate in the cytosol. peptidoglycan glycosyltransferase, encoded by (K3369_RS26740) or (K3369_RS29775).

Genes: K3369_RS26095, K3369_RS26110, K3369_RS26740, K3369_RS29775

Subsystem: peptidoglycan biosynthesis V (beta-lactam resistance)